Ruminococcus flavefaciens_17 (mohammadrezazargar/cowmunity1.0): Glutathione metabolism
Organism: Ruminococcus flavefaciens 17
3 reactions and 4 genes.
The model file names no subsystems; reactions are grouped by the subsystem or pathway that their identifiers have in BiGG, VMH, KEGG or MetaCyc, so a group may be only a fragment of its pathway.

1. 5-oxo-L-proline amidohydrolase (ATP-hydrolysing), EC 3.5.2.9
   2 H2O + ATP + 5-Oxoproline => ADP + Phosphate + L-Glutamate + H+  (cytosol_0)
   Genes: fig|1030842.4.peg.2968

2. L-cysteinylglycine dipeptidase, EC 3.4.11.1, 3.4.11.2, 3.4.11.23
   H2O + Cys-Gly <=> Glycine + L-Cysteine  (cytosol_0)
   Genes: fig|1030842.4.peg.126

3. Thiosulfate:thiol sulfurtransferase, EC 2.8.1.3
   2 GSH + H2S2O3 <=> H+ + Sulfite + Oxidized glutathione + H2S  (cytosol_0)
   Genes: fig|1030842.4.peg.2298 or fig|1030842.4.peg.2836

Genes: fig|1030842.4.peg.2968, fig|1030842.4.peg.126, fig|1030842.4.peg.2298, fig|1030842.4.peg.2836